TBhypo3219_SEED_model (celawson87/reverseEcology): Fatty Acid Degradation
Organism: an organism or community that the file does not name
3 reactions and 4 genes.
The model file names no subsystems; reactions are grouped by the subsystem or pathway that their identifiers have in BiGG, VMH, KEGG or MetaCyc, so a group may be only a fragment of its pathway.

1. (S)-3-Hydroxybutanoyl-CoA:NAD+ oxidoreductase (rxn01451_c0), EC 1.1.1.35
   (S)-3-Hydroxybutyryl-CoA + NAD ⇌ H+ + NADH + Acetoacetyl-CoA  (cytosol_0)
   Genes: unknown gene and kb|g.261656.CDS.27

2. Acetyl-CoA:acetyl-CoA C-acetyltransferase (rxn00178_c0), EC 2.3.1.16
   2 Acetyl-CoA ⇌ CoA + Acetoacetyl-CoA  (cytosol_0)
   Genes: (kb|g.261656.CDS.270 or kb|g.261656.CDS.327) or (kb|g.261656.CDS.270 or kb|g.261656.CDS.327)

3. (S)-3-Hydroxybutanoyl-CoA hydro-lyase (rxn02167_c0), EC 4.2.1.17
   (S)-3-Hydroxybutyryl-CoA ⇌ Crotonyl-CoA + H2O  (cytosol_0)
   Genes: kb|g.261656.CDS.589